The Consensus Genome-Scale Metabolic Model of Yeast (hongzhonglu/digital_cell_course): Glyoxylate and dicarboxylate metabolism
Organism: Saccharomyces cerevisiae S288C
7 reactions and 3 genes.

1. catalase (r_0255), EC 1.11.1.6
   2 hydrogen peroxide -> 2 H2O + oxygen  (cytoplasm)
   Genes: CTT1 [YGR088W]
   Evidence: PMID 3536508
   Note: KEGG ID curated (PR #220)

2. formate dehydrogenase (r_0445), EC 1.2.1.2
   formate + NAD -> CO2 + NADH  (cytoplasm)
   Genes: FDH1 [YOR388C]

3. 2-phosphoglycolate phosphohydrolase (r_4350), EC 3.1.3.18
   H2O + 2-phosphoglycolate -> phosphate + glycolate  (cytoplasm)
   Note: added after the Biolog update (PR #149); rhea:14369;2-phosphoglycolate_P Source

4. Glycolate:NAD+ oxidoreductase (r_4315), EC 1.1.1.26
   NAD + glycolate <-> glyoxylate + H+ + NADH  (cytoplasm)
   Genes: GOR1 [YNL274C]
   Note: added after new annotation (PR #142)

5. 3-oxalomalate glyoxylate-lyase (oxaloacetate-forming) (r_4410), EC 4.1.3.13
   3-oxalomalate(3-) <-> glyoxylate + oxaloacetate  (cytoplasm)
   Note: added after the Biolog update (PR #149); rhea:22032;3-oxalomalate(3-)_C Source

6. seed:rxn00681 (r_4571)
   CoA + H+ + 2-hydroxyglutarate <-> glyoxylate + H2O + propionyl-CoA  (cytoplasm)
   Note: metabolites observed in metabolomics data (PR #156) | model.S(400,3932) curated (PR #222) | model.S(601,3932) curated (PR #222) | model.S(610,3932) curated (PR #222)

7. malate/beta-methylmalate synthase (r_4582), EC 2.3.3.-
   glyoxylate + H2O + propionyl-CoA -> CoA + H+ + (2R,3S)-3-methylmalate  (cytoplasm)
   Note: metabolites observed in metabolomics data (PR #156)

Genes: CTT1, FDH1, GOR1